One subsystem of Arnold2014_WT_cold_Loopless_tpt2 (HAHerrmann/FluxSamplingCol0Fum2), a genome-scale metabolic model of Arabidopsis thaliana: 3 reactions and 5 genes.

reaction | equation | compartment | EC | gene rule | PMID
AMP deaminase | H+, proton + Adenosine 5-phosphate + H2O, water => Inosine 5-phosphate + Ammonia | cytosol | 3.5.4.6 | 2*(FAC1 [AT2G38280]) | - Closed in the default model.
IMP dehydrogenase | H2O, water + Inosine 5-phosphate + NAD+ => Xanthosine 5-phosphate + NADH | cytosol | 1.1.1.205 | AT1G79470 or AT1G16350 | - Closed in the default model.
GMP synthase | Glutamine + ATP + H2O, water + Xanthosine 5-phosphate => Guanosine 5-phosphate + Adenosine 5-phosphate + Glutamate + H+, proton + Diphosphate, Pyrophosphate | cytosol | 6.3.5.2 | AT1G63660 | - Closed in the default model.

Subsystem: GMP synthesis